Path2Models BMID000000140669: Purine metabolism
Organism: Acaryochloris marina (strain MBIC 11017)
83 reactions and 121 genes.
The model assigns no subsystems; reactions are grouped by the KEGG pathway of their KEGG reaction, so a group may be only a fragment of its pathway. Arrows are two-way because the pipeline did not curate directions.

1. ATP:pyruvate 2-O-phosphotransferase (MNXR4545_i), EC 2.7.1.40
   pyruvate + ATP <=> H(+) + ADP + phosphoenolpyruvate  (intracellular)
   Genes: AM1_0444 or AM1_0950 or AM1_3315 or AM1_3733 or AM1_0440 or AM1_1645 or AM1_2347 or AM1_4598 or AM1_D0156 or MetaCyc_GCZJ_439_MONOMER or MetaCyc_GCZJ_941_MONOMER or MetaCyc_GCZJ_3304_MONOMER
   KEGG R00200

2. GTP:pyruvate 2-O-phosphotransferase (MNXR59149_i), EC 2.7.1.40
   H(+) + pyruvate + GTP <=> H(+) + GDP(2-) + phosphoenolpyruvate  (intracellular)
   Genes: AM1_0444 or AM1_0950 or AM1_3315 or AM1_3733
   KEGG R00430

3. 2'-Deoxyguanosine 5'-diphosphate:oxidized-thioredoxin 2'-oxidoreductase (MNXR55888_i), EC 1.17.4.1
   thioredoxin + GDP(2-) <=> thioredoxin disulfide + H2O + dGDP  (intracellular)
   Genes: AM1_2383 or AM1_F0047 or AM1_F0048 or MetaCyc_GCZJ_8132_MONOMER or MetaCyc_GCZJ_8133_MONOMER or MetaCyc_GCZJ_2372_MONOMER or MetaCyc_GCZJ_2373_MONOMER
   KEGG R02019

4. ATP:dGMP phosphotransferase (MNXR55214_i), EC 2.7.4.12, 2.7.4.8
   dGDP + ADP <=> ATP + dGMP(2-)  (intracellular)
   Genes: AM1_5497
   KEGG R02090

5. 2'-Deoxyguanosine 5'-monophosphate phosphohydrolase (MNXR3881_i), EC 3.1.3.2, 3.1.3.31, 3.1.3.5, 3.1.3.6, 3.6.1.11
   H2O + dGMP(2-) <=> 2'-deoxyguanosine + phosphate  (intracellular)
   Genes: AM1_2650 or AM1_6052
   KEGG R01968

6. ATP:deoxyguanosine 5'-phosphotransferase (MNXR1527_i), EC 2.7.1.113, 2.7.1.74
   H(+) + dGMP(2-) + ADP <=> ATP + 2'-deoxyguanosine  (intracellular)
   Genes: AM1_2650 or AM1_6052
   KEGG R01967

7. Deoxyguanosine:orthophosphate ribosyltransferase (MNXR4525_i), EC 2.4.2.1, 2.4.2.4
   guanine + 2-deoxy-alpha-D-ribose 1-phosphate(2-) <=> 2'-deoxyguanosine + phosphate  (intracellular)
   KEGG R01969

8. 2'-Deoxyguanosine 5'-triphosphate diphosphohydrolase (MNXR3894_i), EC 3.5.4.25, 3.6.1.-, 3.6.1.19, 3.6.1.23, 3.6.1.55, 3.6.1.56
   H2O + dGTP(3-) <=> H(+) + diphosphate(3-) + dGMP(2-)  (intracellular)
   Genes: AM1_4247 or AM1_4672
   KEGG R01855

9. 5-phosphoribosylamine:diphosphate phospho-alpha-D-ribosyltransferase (glutamate-amidating) (MNXR55597_i), EC 2.4.2.14
   H2O + L-glutamine zwitterion + 5-phosphoribosyl diphosphate <=> diphosphate(3-) + 5-phosphonato-D-ribosylaminium(1-) + L-glutamate  (intracellular)
   Genes: AM1_2613 or MetaCyc_GCZJ_2602_MONOMER
   KEGG R01072

10. Xanthosine-5'-phosphate:L-glutamine amido-ligase (AMP-forming) (MNXR32727_i), EC 6.3.4.1, 6.3.5.2
   H2O + 5'-xanthylate(2-) + ATP + L-glutamine zwitterion <=> 2 H(+) + diphosphate(3-) + GMP(3-) + AMP + L-glutamate  (intracellular)
   Genes: AM1_0995 or AM1_4428 or MetaCyc_GCZJ_986_MONOMER or MetaCyc_GCZJ_1658_MONOMER or MetaCyc_GCZJ_4414_MONOMER or MetaCyc_GCZJ_5677_MONOMER
   KEGG R01231

11. 5'-Phosphoribosylformylglycinamide:L-glutamine amido-ligase (ADP-forming) (MNXR55855_i), EC 6.3.5.3
   H2O + ATP + L-glutamine zwitterion + N(2)-formyl-N(1)-(5-phospho-D-ribosyl)glycinamide(2-) <=> H(+) + 2-(Formamido)-N1-(5-prime-phosphoribosyl)acetamidine + ADP + L-glutamate + phosphate  (intracellular)
   Genes: AM1_1434 or AM1_1435 or AM1_2612 or MetaCyc_GCZJ_1424_MONOMER or MetaCyc_GCZJ_1425_MONOMER or MetaCyc_GCZJ_2601_MONOMER
   KEGG R04463

12. 2-(Formamido)-N1-(5-phosphoribosyl)acetamidine cyclo-ligase (ADP-forming) (MNXR55853_i), EC 6.3.3.1
   H(+) + ATP + 2-(Formamido)-N1-(5-prime-phosphoribosyl)acetamidine <=> H(+) + 5-amino-1-(5-phosphonato-D-ribosyl)imidazol-3-ium + ADP + phosphate  (intracellular)
   Genes: AM1_0430 or MetaCyc_GCZJ_424_MONOMER
   KEGG R04208

13. 5-amino-1-(5-phospho-D-ribosyl)imidazole:carbon-dioxide ligase (ADP-forming) (MNXR590_i), EC 6.3.4.18
   2 H(+) + 5-carboxylatoamino-1-(5-O-phosphonato-D-ribosyl)imidazole(3-) + ADP + phosphate <=> ATP + 5-amino-1-(5-phosphonato-D-ribosyl)imidazol-3-ium + bicarbonate  (intracellular)
   Genes: AM1_4761 or MetaCyc_GCZJ_4748_MONOMER
   KEGG R07404

14. 1-(5-phospho-D-ribosyl)-5-amino-4-imidazolecarboxylate carboxy-lyase (MNXR592_i), EC 4.1.1.21
   2 H(+) + 5-amino-1-(5-phosphonato-D-ribosyl)imidazole-4-carboxylate <=> CO(2) + 5-amino-1-(5-phosphonato-D-ribosyl)imidazol-3-ium  (intracellular)
   Genes: MetaCyc_GCZJ_849_MONOMER or MetaCyc_GCZJ_4748_MONOMER
   KEGG R04209

15. Urea amidohydrolase (MNXR5297_i), EC 3.5.1.5
   2 H(+) + urea + H2O <=> CO(2) + 2 NH4(+)  (intracellular)
   Genes: AM1_5104 or AM1_5106 or AM1_5109 or MetaCyc_GCZJ_5091_MONOMER or MetaCyc_GCZJ_5093_MONOMER or MetaCyc_GCZJ_5096_MONOMER
   KEGG R00131

16. ATP:carbamate phosphotransferase (MNXR1064_i), EC 2.7.2.2
   2 H(+) + carbamoyl phosphate(2-) + ADP <=> CO(2) + NH4(+) + ATP  (intracellular)
   KEGG R00150

17. Deoxyadenosine aminohydrolase (MNXR1403_i), EC 3.5.4.17, 3.5.4.4
   H(+) + H2O + 2'-deoxyadenosine <=> NH4(+) + 2'-deoxyinosine  (intracellular)
   Genes: AM1_5316 or MetaCyc_GCZJ_933_MONOMER or MetaCyc_GCZJ_5303_MONOMER
   KEGG R02556

18. Deoxyinosine:orthophosphate ribosyltransferase (MNXR4527_i), EC 2.4.2.1, 2.4.2.4
   hypoxanthine + 2-deoxy-alpha-D-ribose 1-phosphate(2-) <=> phosphate + 2'-deoxyinosine  (intracellular)
   KEGG R02748

19. Adenosine aminohydrolase (MNXR466_i), EC 3.5.4.4
   H(+) + H2O + adenosine <=> NH4(+) + inosine  (intracellular)
   Genes: AM1_5316 or MetaCyc_GCZJ_933_MONOMER or MetaCyc_GCZJ_5303_MONOMER
   KEGG R01560

20. Inosine 5'-monophosphate phosphohydrolase (MNXR3873_i), EC 3.1.3.1, 3.1.3.31, 3.1.3.5
   inosine + phosphate <=> IMP(2-) + H2O  (intracellular)
   Genes: AM1_2650 or AM1_6052 or MetaCyc_GCZJ_1867_MONOMER
   KEGG R01126

21. IMP:L-aspartate ligase (GDP-forming) (MNXR54990_i), EC 6.3.4.4
   H(+) + IMP(2-) + L-aspartate(1-) + GTP <=> 2 H(+) + GDP(2-) + N(6)-(1,2-dicarboxylatoethyl)-AMP(4-) + phosphate  (intracellular)
   Genes: AM1_5386 or MetaCyc_GCZJ_5373_MONOMER
   KEGG R01135

22. N6-(1,2-dicarboxyethyl)AMP AMP-lyase (fumarate-forming) (MNXR514_i), EC 4.3.2.2
   AMP + fumarate(2-) <=> N(6)-(1,2-dicarboxylatoethyl)-AMP(4-)  (intracellular)
   Genes: AM1_5164 or MetaCyc_GCZJ_5151_MONOMER
   KEGG R01083

23. ATP:GMP phosphotransferase (MNXR55568_i), EC 2.7.4.8
   H(+) + GMP(3-) + ATP <=> GDP(2-) + ADP  (intracellular)
   Genes: AM1_5497 or MetaCyc_GCZJ_5483_MONOMER
   KEGG R00332

24. polyribonucleotide:phosphate guanylyltransferase (MNXR59154_i), EC 2.7.7.8
   A 3'-phosphopolynucleotide + phosphate <=> GDP(2-) + A 3'-phosphopolynucleotide  (intracellular)
   Genes: AM1_5920
   KEGG R00439

25. polyribonucleotide:phosphate adenylyltransferase (MNXR59152_i), EC 2.7.7.8
   A 3'-phosphopolynucleotide + phosphate <=> A 3'-phosphopolynucleotide + ADP  (intracellular)
   Genes: AM1_5920
   KEGG R00437

26. ATP:polynucleotide adenylyltransferase (MNXR59150_i), EC 2.7.7.19, 2.7.7.48, 2.7.7.6
   ATP + A 3'-phosphopolynucleotide <=> diphosphate(3-) + A 3'-phosphopolynucleotide  (intracellular)
   Genes: AM1_1253 or AM1_2264 or AM1_3592 or AM1_3593 or AM1_3594
   KEGG R00435

27. GTP:RNA guanylyltransferase (DNA-directed) (MNXR59156_i), EC 2.7.7.48, 2.7.7.6
   A 3'-phosphopolynucleotide + GTP <=> diphosphate(3-) + A 3'-phosphopolynucleotide  (intracellular)
   Genes: AM1_1253 or AM1_2264 or AM1_3592 or AM1_3593 or AM1_3594
   KEGG R00441

28. ATP diphosphate-lyase (cyclizing; 3',5'-cyclic-AMP-forming) (MNXR485_i), EC 4.6.1.1
   ATP <=> diphosphate(3-) + 3',5'-cyclic AMP(1-)  (intracellular)
   Genes: AM1_0702 or AM1_3189 or AM1_3967 or MetaCyc_GCZJ_695_MONOMER or MetaCyc_GCZJ_824_MONOMER or MetaCyc_GCZJ_2441_MONOMER or MetaCyc_GCZJ_2787_MONOMER or MetaCyc_GCZJ_3178_MONOMER or MetaCyc_GCZJ_3954_MONOMER
   KEGG R00089

29. Deoxyadenosine 5'-triphosphate:DNA deoxynucleotidyltransferase (DNA-directed) (MNXR14582_i), EC 2.7.7.7
   diphosphate(3-) + DNA <=> dATP + DNA  (intracellular)
   Genes: AM1_0744 or AM1_2151 or AM1_2292 or AM1_2401 or AM1_2512 or AM1_3096 or AM1_3663 or AM1_6040
   KEGG R00375

30. ATP:dADP phosphotransferase (MNXR55765_i), EC 2.7.4.6
   ATP + dADP <=> dATP + ADP  (intracellular)
   Genes: AM1_3733 or AM1_0444 or AM1_0950 or AM1_3315 or MetaCyc_GCZJ_3722_MONOMER
   KEGG R01137

31. dATP:pyruvate 2-O-phosphotransferase (MNXR59224_i), EC 2.7.1.40
   pyruvate + dATP <=> H(+) + dADP + phosphoenolpyruvate  (intracellular)
   Genes: AM1_0444 or AM1_0950 or AM1_3315 or AM1_3733
   KEGG R01138

32. 2'-Deoxyadenosine 5'-diphosphate:oxidized-thioredoxin 2'-oxidoreductase (MNXR55886_i), EC 1.17.4.1
   thioredoxin + ADP <=> thioredoxin disulfide + H2O + dADP  (intracellular)
   Genes: AM1_2383 or AM1_F0047 or AM1_F0048 or MetaCyc_GCZJ_2373_MONOMER
   KEGG R02017

33. ATP:dAMP phosphotransferase (MNXR55198_i), EC 2.7.4.11, 2.7.4.3
   dADP + ADP <=> ATP + dAMP  (intracellular)
   Genes: AM1_2414 or AM1_4715
   KEGG R01547

34. 2'-Deoxyadenosine 5'-monophosphate phosphohydrolase (MNXR3879_i), EC 3.1.3.5
   H2O + dAMP <=> 2'-deoxyadenosine + phosphate  (intracellular)
   Genes: AM1_2650 or AM1_6052
   KEGG R02088

35. ATP:deoxyadenosine 5'-phosphotransferase (MNXR1405_i), EC 2.7.1.74, 2.7.1.76
   H(+) + dAMP + ADP <=> ATP + 2'-deoxyadenosine  (intracellular)
   Genes: AM1_2650 or AM1_6052
   KEGG R02089

36. Deoxyadenosine:orthophosphate ribosyltransferase (MNXR4523_i), EC 2.4.2.1, 2.4.2.4
   adenine + 2-deoxy-alpha-D-ribose 1-phosphate(2-) <=> 2'-deoxyadenosine + phosphate  (intracellular)
   KEGG R02557

37. dGTP:pyruvate 2-O-phosphotransferase (MNXR59293_i), EC 2.7.1.40
   pyruvate + dGTP(3-) <=> H(+) + dGDP + phosphoenolpyruvate  (intracellular)
   Genes: AM1_0444 or AM1_0950 or AM1_3315 or AM1_3733
   KEGG R01858

38. ATP:dGDP phosphotransferase (MNXR55762_i), EC 2.7.4.6
   H(+) + ATP + dGDP <=> dGTP(3-) + ADP  (intracellular)
   Genes: AM1_3733 or AM1_0444 or AM1_0950 or AM1_3315 or MetaCyc_GCZJ_3722_MONOMER
   KEGG R01857

39. Deoxyguanosine 5'-triphosphate:DNA deoxynucleotidyltransferase (DNA-directed) (MNXR14583_i), EC 2.7.7.7
   diphosphate(3-) + DNA <=> dGTP(3-) + DNA  (intracellular)
   Genes: AM1_0744 or AM1_2151 or AM1_2292 or AM1_2401 or AM1_2512 or AM1_3096 or AM1_3663 or AM1_6040
   KEGG R00376

40. AMP:diphosphate phospho-D-ribosyltransferase (MNXR54984_i), EC 2.4.2.7, 2.4.2.8
   adenine + 5-phosphoribosyl diphosphate <=> diphosphate(3-) + AMP  (intracellular)
   Genes: AM1_2945 or MetaCyc_GCZJ_2934_MONOMER
   KEGG R00190

41. Xanthosine-5'-phosphate:ammonia ligase (AMP-forming) (MNXR2788_i), EC 6.3.4.1, 6.3.5.2
   2 H(+) + diphosphate(3-) + GMP(3-) + AMP <=> NH4(+) + 5'-xanthylate(2-) + ATP  (intracellular)
   Genes: AM1_0995 or AM1_4428 or MetaCyc_GCZJ_4414_MONOMER
   KEGG R01230

42. AMP aminohydrolase (MNXR714_i), EC 3.5.4.17, 3.5.4.6
   H(+) + AMP + H2O <=> IMP(2-) + NH4(+)  (intracellular)
   Genes: MetaCyc_GCZJ_5303_MONOMER
   KEGG R00181

43. IMP:NAD+ oxidoreductase (MNXR3100_i), EC 1.1.1.205
   H(+) + NADH(2-) + 5'-xanthylate(2-) <=> IMP(2-) + H2O + NAD(+)  (intracellular)
   Genes: AM1_1867 or MetaCyc_GCZJ_1858_MONOMER
   KEGG R01130

44. Inosine 5'-triphosphate pyrophosphohydrolase (MNXR3904_i), EC 3.6.1.-, 3.6.1.19, 3.6.1.8
   H2O + ITP(3-) <=> H(+) + diphosphate(3-) + IMP(2-)  (intracellular)
   Genes: AM1_4247 or AM1_4672
   KEGG R00720

45. IMP 1,2-hydrolase (decyclizing) (MNXR3099_i), EC 2.1.2.3, 3.5.4.10
   IMP(2-) + H2O <=> 5-formamido-1-(5-phospho-D-ribosyl)imidazole-4-carboxamide(2-)  (intracellular)
   Genes: AM1_5779 or MetaCyc_GCZJ_5766_MONOMER
   KEGG R01127

46. 10-Formyltetrahydrofolate:5'-phosphoribosyl-5-amino-4-imidazolecarboxamide formyltransferase (MNXR588_i), EC 2.1.2.3
   10-formyltetrahydrofolate(2-) + 5-amino-1-(5-phospho-D-ribosyl)imidazole-4-carboxamide(2-) <=> 5-formamido-1-(5-phospho-D-ribosyl)imidazole-4-carboxamide(2-) + (6S)-5,6,7,8-tetrahydrofolate  (intracellular)
   Genes: AM1_5779 or AM1_0769 or AM1_4357 or MetaCyc_GCZJ_5766_MONOMER
   KEGG R04560

47. 5-formaminoimidazole-4-carboxamide-1-beta-D-ribofuranosyl 5'-monophosphate synthetase (MNXR589_i), EC 6.3.4.-
   ATP + 5-amino-1-(5-phospho-D-ribosyl)imidazole-4-carboxamide(2-) + formate <=> 5-formamido-1-(5-phospho-D-ribosyl)imidazole-4-carboxamide(2-) + ADP + phosphate  (intracellular)
   Genes: AM1_5779
   KEGG R06975

48. 10-Formyltetrahydrofolate:5'-phosphoribosylglycinamide formyltransferase (MNXR2551_i), EC 2.1.2.2
   H(+) + N(2)-formyl-N(1)-(5-phospho-D-ribosyl)glycinamide(2-) + (6S)-5,6,7,8-tetrahydrofolate <=> 10-formyltetrahydrofolate(2-) + N(1)-(5-phospho-D-ribosyl)glycinamide(1-)  (intracellular)
   Genes: AM1_0769 or AM1_4357 or AM1_5779 or MetaCyc_GCZJ_4344_MONOMER
   KEGG R04325

49. 5-Phospho-D-ribosylamine:glycine ligase (ADP-forming) (MNXR4421_i), EC 6.3.4.13
   H(+) + N(1)-(5-phospho-D-ribosyl)glycinamide(1-) + ADP + phosphate <=> glycine + ATP + 5-phosphonato-D-ribosylaminium(1-)  (intracellular)
   Genes: AM1_2172 or MetaCyc_GCZJ_2162_MONOMER
   KEGG R04144

50. ATP:sulfate adenylyltransferase (MNXR4764_i), EC 2.7.7.4
   H(+) + ATP + sulfate <=> diphosphate(3-) + adenosine 5'-phosphosulfate  (intracellular)
   Genes: AM1_4564 or MetaCyc_GCZJ_4551_MONOMER
   KEGG R00529

51. APS:ATP adenylyltransferase (MNXR14853_i), EC 2.7.7.53
   P(1),P(4)-bis(5'-adenosyl) tetraphosphate(4-) + sulfate <=> adenosine 5'-phosphosulfate + ATP  (intracellular)
   Genes: AM1_3897
   KEGG R01618

52. ATP:adenylylsulfate 3'-phosphotransferase (MNXR513_i), EC 2.7.1.25
   H(+) + 3'-phosphoadenosine-5'-phosphosulfate + ADP <=> adenosine 5'-phosphosulfate + ATP  (intracellular)
   Genes: AM1_0406 or AM1_3672 or MetaCyc_GCZJ_400_MONOMER
   KEGG R00509

53. GTP diphosphohydrolase (diphosphate-forming) (MNXR3897_i), EC 3.5.4.25, 3.6.1.19, 3.6.1.55, 3.6.1.8, 3.6.1.9
   H2O + GTP <=> H(+) + diphosphate(3-) + GMP(3-)  (intracellular)
   Genes: AM1_4247 or AM1_4672
   KEGG R00426

54. Guanosine 5'-monophosphate phosphohydrolase (MNXR3882_i), EC 3.1.3.1, 3.1.3.2, 3.1.3.25, 3.1.3.31, 3.1.3.5, 3.1.3.6, 3.6.1.11
   guanosine + phosphate <=> GMP(3-) + H2O  (intracellular)
   Genes: AM1_2650 or AM1_6052 or MetaCyc_GCZJ_1867_MONOMER
   KEGG R01227

55. GMP:diphosphate 5-phospho-alpha-D-ribosyltransferase (MNXR55611_i), EC 2.4.2.22, 2.4.2.7, 2.4.2.8
   guanine + 5-phosphoribosyl diphosphate <=> diphosphate(3-) + GMP(3-)  (intracellular)
   Genes: AM1_2945
   KEGG R01229

56. XTP pyrophosphohydrolase (MNXR3896_i), EC 3.6.1.-, 3.6.1.19
   H(+) + diphosphate(3-) + 5'-xanthylate(2-) <=> XTP(3-) + H2O  (intracellular)
   Genes: AM1_4247 or AM1_4672
   KEGG R02720

57. 2'-Deoxyinosine-5'-triphosphate pyrophosphohydrolase (MNXR55792_i), EC 3.6.1.-, 3.6.1.19
   dITP + H2O <=> H(+) + diphosphate(3-) + dIMP  (intracellular)
   Genes: AM1_4247 or AM1_4672
   KEGG R03531

58. GTP diphosphate-lyase (cyclizing; 3',5'-cyclic-GMP-forming) (MNXR2843_i), EC 4.6.1.1, 4.6.1.2
   diphosphate(3-) + 3',5'-cyclic GMP(1-) <=> GTP  (intracellular)
   Genes: AM1_0702 or AM1_3189 or AM1_3967 or MetaCyc_GCZJ_2441_MONOMER or MetaCyc_GCZJ_3954_MONOMER
   KEGG R00434

59. 1-(5'-Phosphoribosyl)-5-amino-4-imidazolecarboxamide:pyrophosphate phosphoribosyltransferase (MNXR54985_i), EC 2.4.2.7
   5-phosphoribosyl diphosphate + 5-amino-4-imidazolecarboxyamide <=> diphosphate(3-) + 5-amino-1-(5-phospho-D-ribosyl)imidazole-4-carboxamide(2-)  (intracellular)
   Genes: AM1_2945
   KEGG R04378

60. 1-(5'-Phosphoribosyl)-5-amino-4-(N-succinocarboxamide)-imidazole AMP-lyase (MNXR515_i), EC 4.3.2.2
   (2S)-2-[5-amino-1-(5-O-phosphonato-beta-D-ribosyl)imidazole-4-carboxamido]succinate <=> 5-amino-1-(5-phospho-D-ribosyl)imidazole-4-carboxamide(2-) + fumarate(2-)  (intracellular)
   Genes: AM1_5164 or MetaCyc_GCZJ_5151_MONOMER
   KEGG R04559

61. guanosine-3',5'-bis(diphosphate) 3'-diphosphohydrolase (MNXR55843_i), EC 3.1.7.2
   H(+) + guanosine 3',5'-bis(diphosphate) + H2O <=> diphosphate(3-) + GDP(2-)  (intracellular)
   Genes: MetaCyc_GCZJ_2503_MONOMER
   KEGG R00336

62. ATP:GDP phosphotransferase (MNXR55757_i), EC 2.7.4.6, 2.7.4.8
   H(+) + GTP + ADP <=> ATP + GDP(2-)  (intracellular)
   Genes: AM1_3733 or AM1_0444 or AM1_0950 or AM1_3315 or MetaCyc_GCZJ_3722_MONOMER
   KEGG R00330

63. GTP phosphohydrolase (MNXR55786_i), EC 3.6.1.15, 3.6.1.3, 3.6.1.5, 3.6.5.-, 3.6.5.1, 3.6.5.2, 3.6.5.3, 3.6.5.4, 3.6.5.5, 3.6.5.6, 3.6.5.n1
   H(+) + H2O + GTP <=> H(+) + GDP(2-) + phosphate  (intracellular)
   Genes: MetaCyc_GCZJ_3775_MONOMER or MetaCyc_GCZJ_1797_MONOMER
   KEGG R00335

64. hypoxanthine:NAD+ oxidoreductase (MNXR3054_i), EC 1.1.1.204, 1.17.1.4
   H2O + hypoxanthine + NAD(+) <=> H(+) + NADH(2-) + 9H-xanthine  (intracellular)
   KEGG R01768

65. Xanthosine 5'-phosphate phosphohydrolase (MNXR3872_i), EC 3.1.3.5
   H2O + 5'-xanthylate(2-) <=> xanthosine + phosphate  (intracellular)
   Genes: AM1_2650 or AM1_6052 or MetaCyc_GCZJ_1867_MONOMER
   KEGG R02719

66. inosine:phosphate alpha-D-ribosyltransferase (MNXR4526_i), EC 2.4.2.1, 2.4.2.15, 2.4.2.44
   hypoxanthine + alpha-D-ribose 1-phosphate(2-) <=> inosine + phosphate  (intracellular)
   KEGG R01863

67. ATP:D-ribose-5-phosphate diphosphotransferase (MNXR55861_i), EC 2.7.6.1
   H(+) + AMP + 5-phosphoribosyl diphosphate <=> ATP + D-ribose 5-phosphate  (intracellular)
   Genes: AM1_0807 or MetaCyc_GCZJ_799_MONOMER
   KEGG R01049

68. D-Ribose 1,5-phosphomutase (MNXR55844_i), EC 5.4.2.2, 5.4.2.7
   alpha-D-ribose 1-phosphate(2-) <=> D-ribose 5-phosphate  (intracellular)
   Genes: AM1_5123
   KEGG R01057

69. ADP-ribose ribophosphohydrolase (MNXR54983_i), EC 3.6.1.-, 3.6.1.13, 3.6.1.21, 3.6.1.53
   H2O + ADP-D-ribose <=> 2 H(+) + AMP + D-ribose 5-phosphate  (intracellular)
   Genes: AM1_1972 or MetaCyc_GCZJ_1150_MONOMER
   KEGG R01054

70. 1-(5-Phosphoribosyl)-5-amino-4-carboxyimidazole:L-aspartate ligase (ADP-forming) (MNXR4425_i), EC 6.3.2.6
   H(+) + (2S)-2-[5-amino-1-(5-O-phosphonato-beta-D-ribosyl)imidazole-4-carboxamido]succinate + ADP + phosphate <=> ATP + L-aspartate(1-) + 5-amino-1-(5-phosphonato-D-ribosyl)imidazole-4-carboxylate  (intracellular)
   Genes: AM1_0588 or MetaCyc_GCZJ_581_MONOMER
   KEGG R04591

71. 5-carboxyamino-1-(5-phospho-D-ribosyl)imidazole carboxymutase (MNXR591_i), EC 5.4.99.18
   5-amino-1-(5-phosphonato-D-ribosyl)imidazole-4-carboxylate <=> 5-carboxylatoamino-1-(5-O-phosphonato-D-ribosyl)imidazole(3-)  (intracellular)
   Genes: AM1_0857 or MetaCyc_GCZJ_849_MONOMER
   KEGG R07405

72. ATP:ADP phosphatransferase (MNXR883_i), EC 2.4.2.12, 2.7.4.6, 3.6.4.10
   ATP + ADP <=> ATP + ADP  (intracellular)
   Genes: AM1_3733 or AM1_0444 or AM1_0950 or AM1_3315
   KEGG R00124

73. ATP:AMP phosphotransferase (MNXR479_i), EC 2.7.4.3
   AMP + ATP <=> 2 ADP  (intracellular)
   Genes: AM1_2414 or AM1_4715 or MetaCyc_GCZJ_2403_MONOMER or MetaCyc_GCZJ_4702_MONOMER
   KEGG R00127

74. ATP:IDP phosphotransferase (MNXR55766_i), EC 2.7.4.6
   H(+) + ATP + IDP <=> ITP(3-) + ADP  (intracellular)
   Genes: AM1_3733
   KEGG R00722

75. guanosine 3'-diphosphate 5'-triphosphate 5'-phosphohydrolase (MNXR55609_i), EC 3.6.1.11, 3.6.1.40
   2 H(+) + guanosine 3',5'-bis(diphosphate) + phosphate <=> H(+) + guanosine 3'-diphosphate 5'-triphosphate + H2O  (intracellular)
   Genes: AM1_0559 or MetaCyc_GCZJ_552_MONOMER
   KEGG R03409

76. ATP:GTP 3'-diphosphotransferase (MNXR55610_i), EC 2.7.6.5
   H(+) + AMP + guanosine 3'-diphosphate 5'-triphosphate <=> ATP + GTP  (intracellular)
   Genes: AM1_2514 or MetaCyc_GCZJ_2503_MONOMER
   KEGG R00429

77. ATP:dIDP phosphotransferase (MNXR55758_i), EC 2.7.4.6
   dIDP + ATP <=> dITP + ADP  (intracellular)
   Genes: AM1_3733
   KEGG R03530

78. ADP:ATP adenylyltransferase (MNXR886_i), EC 2.7.7.53
   H(+) + ATP + ADP <=> P(1),P(4)-bis(5'-adenosyl) tetraphosphate(4-) + phosphate  (intracellular)
   Genes: AM1_3897 or MetaCyc_GCZJ_3884_MONOMER
   KEGG R00126

79. ATP:adenosine 5'-phosphotransferase (MNXR486_i), EC 2.7.1.20, 2.7.1.74
   H(+) + AMP + ADP <=> adenosine + ATP  (intracellular)
   Genes: AM1_2650 or AM1_6052
   KEGG R00185

80. Adenosine 5'-monophosphate phosphohydrolase (MNXR3880_i), EC 3.1.3.1, 3.1.3.2, 3.1.3.31, 3.1.3.5, 3.1.3.6, 3.6.1.11, 3.6.1.5, 3.6.1.9
   adenosine + phosphate <=> AMP + H2O  (intracellular)
   Genes: AM1_2650 or AM1_6052 or MetaCyc_GCZJ_1867_MONOMER
   KEGG R00183

81. Adenosine:phosphate alpha-D-ribosyltransferase (MNXR4522_i), EC 2.4.2.1, 2.4.2.28
   adenosine + phosphate <=> adenine + alpha-D-ribose 1-phosphate(2-)  (intracellular)
   KEGG R01561

82. guanosine:phosphate alpha-D-ribosyltransferase (MNXR4524_i), EC 2.4.2.1, 2.4.2.15
   guanine + alpha-D-ribose 1-phosphate(2-) <=> guanosine + phosphate  (intracellular)
   KEGG R02147

83. ATP phosphohydrolase (MNXR892_i), EC 3.6.3.6
   H2O + ATP <=> H(+) + ADP + phosphate  (intracellular)
   Genes: MetaCyc_GCZJ_2490_MONOMER or MetaCyc_GCZJ_2209_MONOMER or MetaCyc_GCZJ_2920_MONOMER
   KEGG R00086

Genes: AM1_0444, AM1_0950, AM1_3315, AM1_3733, AM1_0440, AM1_1645, AM1_2347, AM1_4598, AM1_D0156, MetaCyc_GCZJ_439_MONOMER, MetaCyc_GCZJ_941_MONOMER, MetaCyc_GCZJ_3304_MONOMER, AM1_0807, MetaCyc_GCZJ_799_MONOMER, AM1_5123, AM1_2383, AM1_F0047, AM1_F0048, MetaCyc_GCZJ_8132_MONOMER, MetaCyc_GCZJ_8133_MONOMER, MetaCyc_GCZJ_2372_MONOMER, MetaCyc_GCZJ_2373_MONOMER, AM1_2613, MetaCyc_GCZJ_2602_MONOMER, AM1_2172, MetaCyc_GCZJ_2162_MONOMER, AM1_0769, AM1_4357, AM1_5779, MetaCyc_GCZJ_4344_MONOMER, AM1_0430, MetaCyc_GCZJ_424_MONOMER, MetaCyc_GCZJ_5766_MONOMER, AM1_5164, MetaCyc_GCZJ_5151_MONOMER, AM1_0588, MetaCyc_GCZJ_581_MONOMER, AM1_5920, AM1_0702, AM1_3189, AM1_3967, MetaCyc_GCZJ_695_MONOMER, MetaCyc_GCZJ_824_MONOMER, MetaCyc_GCZJ_2441_MONOMER, MetaCyc_GCZJ_2787_MONOMER, MetaCyc_GCZJ_3178_MONOMER, MetaCyc_GCZJ_3954_MONOMER, AM1_1253, AM1_2264, AM1_3592, AM1_3593, AM1_3594, AM1_0744, AM1_2151, AM1_2292, AM1_2401, AM1_2512, AM1_3096, AM1_3663, AM1_6040, MetaCyc_GCZJ_3722_MONOMER, AM1_2414, AM1_4715, MetaCyc_GCZJ_2403_MONOMER, MetaCyc_GCZJ_4702_MONOMER, AM1_5386, MetaCyc_GCZJ_5373_MONOMER, AM1_2650, AM1_6052, MetaCyc_GCZJ_1867_MONOMER, AM1_2945, MetaCyc_GCZJ_2934_MONOMER, AM1_5316, MetaCyc_GCZJ_933_MONOMER, MetaCyc_GCZJ_5303_MONOMER, AM1_1867, MetaCyc_GCZJ_1858_MONOMER, AM1_0995, AM1_4428, MetaCyc_GCZJ_4414_MONOMER, MetaCyc_GCZJ_986_MONOMER, MetaCyc_GCZJ_1658_MONOMER, MetaCyc_GCZJ_5677_MONOMER, AM1_5497, MetaCyc_GCZJ_5483_MONOMER, AM1_5104, AM1_5106, AM1_5109, MetaCyc_GCZJ_5091_MONOMER, MetaCyc_GCZJ_5093_MONOMER, MetaCyc_GCZJ_5096_MONOMER, AM1_3897, AM1_0559, MetaCyc_GCZJ_552_MONOMER, AM1_2514, MetaCyc_GCZJ_2503_MONOMER, AM1_4564, MetaCyc_GCZJ_4551_MONOMER, AM1_0406, AM1_3672, MetaCyc_GCZJ_400_MONOMER, AM1_1434, AM1_1435, AM1_2612, MetaCyc_GCZJ_1424_MONOMER, MetaCyc_GCZJ_1425_MONOMER, MetaCyc_GCZJ_2601_MONOMER, AM1_4247, AM1_4672, AM1_1972, MetaCyc_GCZJ_1150_MONOMER, MetaCyc_GCZJ_3884_MONOMER, AM1_4761, MetaCyc_GCZJ_4748_MONOMER, AM1_0857, MetaCyc_GCZJ_849_MONOMER, MetaCyc_GCZJ_3775_MONOMER, MetaCyc_GCZJ_1797_MONOMER, MetaCyc_GCZJ_2490_MONOMER, MetaCyc_GCZJ_2209_MONOMER, MetaCyc_GCZJ_2920_MONOMER